THRBIOSYN-GS in an organism or community that the file does not name
Subsystem of L_lactis_3A (DriesClose/Validation-PaRMMoSaHN), a genome-scale metabolic model of an organism or community that the file does not name. It holds 7 reactions and 5 genes.

- ATP + L-Aspartate ⇌ ADP + 4-Phospho-L-aspartate in the cytosol. ATP:L-aspartate 4-phosphotransferase (EC 2.7.2.4), encoded by EABAIN_04025. KEGG R00480; MetaNetX MNXR96085.
- Phosphate + NADP + L-Aspartate4-semialdehyde ⇌ H+ + NADPH + 4-Phospho-L-aspartate in the cytosol. L-Aspartate-4-semialdehyde:NADP+ oxidoreductase (phosphorylating) (EC 1.2.1.11), encoded by EABAIN_08735. KEGG R02291; MetaNetX MNXR96039.
- H+ + NADH + L-Aspartate4-semialdehyde → NAD + L-Homoserine in the cytosol. L-Homoserine:NAD+ oxidoreductase (EC 1.1.1.3), encoded by EABAIN_06180. KEGG R01773; MetaNetX MNXR100735.
- ATP + L-Homoserine → H+ + ADP + O-Phospho-L-homoserine in the cytosol. ATP:L-homoserine O-phosphotransferase (EC 2.7.1.39), encoded by EABAIN_06185. KEGG R01771; MetaNetX MNXR100737.
- H2O + O-Phospho-L-homoserine ⇌ Phosphate + L-Threonine in the cytosol. O-phospho-L-homoserine phosphate-lyase (adding water;L-threonine-forming) (EC 4.2.3.1), encoded by EABAIN_11610. KEGG R01466; MetaNetX MNXR104846.
- H+ + NADPH + L-Aspartate4-semialdehyde → NADP + L-Homoserine in the cytosol. L-Homoserine:NADP+ oxidoreductase (EC 1.1.1.3), encoded by EABAIN_06180. KEGG R01775; MetaNetX MNXR100734.
- H2O + 4-(Phosphonooxy)-threonine ⇌ Phosphate + 4-Hydroxy-L-threonine in the cytosol. O-Phospho-4-hydroxy-L-threonine phospho-lyase (adding water) (EC 4.2.3.1), encoded by EABAIN_11610. KEGG R05086; MetaNetX MNXR95024.